One subsystem of 645462.3 (emmamglass/PATHGENN), a genome-scale metabolic model of Clostridioides difficile CD196: 4 reactions and 1 gene.
The model file names no subsystems; reactions are grouped by the subsystem or pathway that their identifiers have in BiGG, VMH, KEGG or MetaCyc, so a group may be only a fragment of its pathway.

reaction | equation | compartment | EC | gene rule | PMID
(-)-Limonene,NADPH:oxygen oxidoreductase (6-hydroxylating) | Limonene + NADPH + O2 + H+ => (-)-trans-Carveol + H2O + NADP | cytosol | 1.14.13.48 | ag:AAC25032 | -
Carveol Dehydrogenase | NADP + (-)-trans-Carveol <=> Carvol + NADPH + H+ | cytosol | 1.1.1.243 | ag:AAC25032 | -
(-)-Limonene,NADPH:oxygen oxidoreductase (7-hydroxylating) | NADPH + O2 + H+ + Limonene => Perillyl alcohol + H2O + NADP | cytosol | 1.14.13.49 | ag:AAC25032 | -
Geranyl-Diphosphate Diphosphate-Lyase [Cyclizing, (-)-Endo-Fenchol-Forming] | H2O + Geranyldiphosphate <=> Fenchyl alcohol + PPi + H+ | cytosol | 4.2.3.10 | - | -

Subsystem: Monoterpenoid biosynthesis